Gut microbiome atlas model msp_1102: Propanoate metabolism
Organism: Firmicutes bacterium CAG:552 (metagenomic species pangenome msp_1102)
7 reactions.
The model file names no subsystems; reactions are grouped by the subsystem or pathway that their identifiers have in BiGG, VMH, KEGG or MetaCyc, so a group may be only a fragment of its pathway.

reaction | equation | compartment | EC | gene rule | PMID
rxn00748: Glycerone-phosphate phospho-lyase | Glycerone-phosphate -> Phosphate + H+ + 2-Oxopropanal | cytosol | 4.2.3.3 | - | -
rxn01710: Propane-1,3-diol:NAD+ 1-oxidoreductase | NADH + H+ + Propanal -> NAD + Optal | cytosol | 1.1.1.202 | - | -
rxn02123: Lactoyl-CoA hydro-lyase | Lactoyl-CoA <-> H2O + Acrylyl-CoA | cytosol | 4.2.1.54 | - | -
rxn04794: Acetyl-CoA:formate C-acetyltransferase | CoA + 2-Oxobutyrate -> Formate + Propionyl-CoA | cytosol | 2.3.1.54 | - | -
rxn00670: acetyl-CoA:phosphate acetyltransferase | Phosphate + H+ + Propionyl-CoA <-> CoA + Propionyl phosphate | cytosol | 2.3.1.8 | - | -
rxn00985: ATP:acetate phosphotransferase | ADP + Propionyl phosphate -> ATP + H+ + Propionate | cytosol | 2.7.2.1, 2.7.2.15 | - | -
rxn14178: 2-oxobutanoate:ferredoxin 2-oxidoreductase (CoA-propanoylating) | CoA + 2-Oxobutyrate + 2 Oxidizedferredoxin <-> CO2 + 2 H+ + Propionyl-CoA + 2 Reducedferredoxin | cytosol | 1.2.7.1, 1.2.7.2 | - | -